One subsystem of R_intestinalis_L182 (cumbof/muODE), a genome-scale metabolic model of an organism or community that the file does not name: 9 reactions and 3 genes.

1. ATP:L-glutamate 5-phosphotransferase, EC 2.7.2.11
   ATP + L-Glutamate ⇌ ADP + L-Glutamyl 5-phosphate  (cytosol)
   Genes: LR027880_1_1780

2. L-glutamate-5-semialdehyde:NADP+ 5-oxidoreductase (phosphorylating), EC 1.2.1.41
   H+ + NADPH + L-Glutamyl 5-phosphate → Phosphate + NADP + L-Glutamate5-semialdehyde  (cytosol)
   Genes: LR027880_1_1783

3. L-glutamate 5-semialdehyde dehydratase (spontaneous)
   L-Glutamate5-semialdehyde → H2O + H+ + 1-Pyrroline-5-carboxylate  (cytosol)

4. L-Proline:NAD+ 5-oxidoreductase, EC 1.5.1.2
   2 H+ + NADH + 1-Pyrroline-5-carboxylate → NAD + L-Proline  (cytosol)
   Genes: LR027880_1_3162

5. proline oxidase, EC 1.5.1.2
   L-Proline + Ubiquinone-8 → H+ + 1-Pyrroline-5-carboxylate + Ubiquinol-8  (cytosol)
   Genes: LR027880_1_3162

6. L-Proline:NADP+ 5-oxidoreductase, EC 1.5.1.2
   2 H+ + NADPH + 1-Pyrroline-5-carboxylate → NADP + L-Proline  (cytosol)
   Genes: LR027880_1_3162

7. trans-4-Hydroxy-L-proline:NAD+ 5-oxidoreductase, EC 1.5.1.2
   NAD + trans-4-Hydroxy-L-proline → 2 H+ + NADH + 3-Hydroxy-L-1-pyrroline-5-carboxylate  (cytosol)
   Genes: LR027880_1_3162

8. trans-4-Hydroxy-L-proline:NADP+ 5-oxidoreductase, EC 1.5.1.2
   NADP + trans-4-Hydroxy-L-proline → 2 H+ + NADPH + 3-Hydroxy-L-1-pyrroline-5-carboxylate  (cytosol)
   Genes: LR027880_1_3162

9. (S)-4-Amino-5-oxopentanoate:NADP+ 5-oxidoreductase, EC 1.2.1.41
   NADPH + L-Glutamyl 1-phosphate → Phosphate + NADP + L-Glutamate1-semialdehyde  (cytosol)
   Genes: LR027880_1_1783

Genes: LR027880_1_1780, LR027880_1_3162, LR027880_1_1783

Subsystem: L-proline biosynthesis I